GCF_000203855.3_ASM20385v3_genomic (zimmmermann-kogadeeva-group/GEMsembler): 5-aminoimidazole ribonucleotide biosynthesis II
Organism: an organism or community that the file does not name
4 reactions and 5 genes.

1. 5-phosphoribosylamine:diphosphate phospho-alpha-D-ribosyltransferase (glutamate-amidating), EC 2.4.2.14
   H2O + PRPP + L-Glutamine → PPi + H+ + L-Glutamate + 5-Phosphoribosylamine  (cytosol)
   Genes: NC_004567.2_2424463_2423108

2. 5-Phospho-D-ribosylamine:glycine ligase (ADP-forming), EC 6.3.4.13, 6.3.1.3
   ATP + Glycine + 5-Phosphoribosylamine → Phosphate + H+ + ADP + GAR  (cytosol)
   Genes: NC_004567.2_2419889_2418660

3. 5'-Phosphoribosylformylglycinamide:L-glutamine amido-ligase (ADP-forming), EC 6.3.5.3
   H2O + ATP + L-Glutamine + N-Formyl-GAR → Phosphate + H+ + ADP + L-Glutamate + 5'-Phosphoribosylformylglycinamidine  (cytosol)
   Genes: NC_004567.2_2426667_2424484 and NC_004567.2_2427370_2426717

4. 2-(Formamido)-N1-(5-phosphoribosyl)acetamidine cyclo-ligase (ADP-forming), EC 6.3.3.1
   ATP + 5'-Phosphoribosylformylglycinamidine → Phosphate + H+ + ADP + AIR  (cytosol)
   Genes: NC_004567.2_2423045_2422059